One subsystem of Achromobacter xylosoxidans GCA_025426095.1 (cristalzucsd/Achromobacter_xylosoxidans), a genome-scale metabolic model of Achromobacter xylosoxidans: 15 reactions and 15 genes.
The model file names no subsystems; reactions are grouped by the subsystem or pathway that their identifiers have in BiGG, VMH, KEGG or MetaCyc, so a group may be only a fragment of its pathway.

1. Nitric oxide dioxygenase, EC 1.14.12.17
   2 O2 + 2 Nitric oxide + NADPH -> H+ + NADP+ + 2 Nitrate  (cytoplasm)
   Genes: G_UXL07366__46__1
   Rhea 19465, 19467; KEGG R05725; MetaNetX MNXR101997

2. Nitric oxide dioxygenase, EC 1.14.12.17
   2 O2 + 2 Nitric oxide + NADH -> H+ + NAD+ + 2 Nitrate  (cytoplasm)
   Genes: G_UXL07366__46__1
   Rhea 19472, 19469; KEGG R05724; MetaNetX MNXR101996

3. Phenethylamine oxidase, EC 1.4.3.4, 1.4.3.22, 1.4.3.21, 1.4.3.6
   Phenethylamine + H2O + O2 -> Ammonium + Phenylacetaldehyde + Hydrogen peroxide  (periplasm)
   Rhea 25268, 25267; KEGG R02613; MetaNetX MNXR102461

4. Nitrate reductase (Ubiquinol-8)
   H2O [periplasm] + Nitrite [periplasm] + Ubiquinone-8 [cytoplasm] <-> Ubiquinol-8 [cytoplasm] + Nitrate [periplasm]
   Rhea 29126, 29125; MetaNetX MNXR101987

5. Formamidase, EC 3.5.1.49
   H2O + Formamide -> Ammonium + Formate  (cytoplasm)
   Genes: G_UXL03177__46__1

6. Urea carboxylase, EC 6.3.4.6
   Urea + ATP + Bicarbonate <-> H+ + ADP + Phosphate + Allophanate  (cytoplasm)
   Genes: G_UXL04079__46__1

7. Allophanate hydrolase, EC 3.5.1.54
   3 H+ + H2O + Allophanate <-> 2 Ammonium + 2 CO2  (cytoplasm)
   Genes: ((G_UXL05659__46__1 or G_UXL05405__46__1) and (G_UXL05406__46__1 or G_UXL05658__46__1)) or G_UXL04080__46__1

8. Oxamate transcarbamoylase, EC 2.1.3.5
   Phosphate + Oxalureate -> Oxamate + Carbamoyl phosphate  (cytoplasm)
   Genes: G_UXL03601__46__1
   Rhea 22986, 22985; KEGG R02937; MetaNetX MNXR102236

9. Carbamate kinase, EC 2.7.2.2
   Ammonium + ATP + CO2 <-> 2 H+ + ADP + Carbamoyl phosphate  (cytoplasm)
   Genes: G_UXL02404__46__1
   Rhea 10154, 10152; KEGG R00150; MetaNetX MNXR96482

10. Nitrate reductase (NADH), EC 1.7.1.4
   5 H+ + 3 NADPH + Nitrite <-> Ammonium + 3 NADP+ + 2 H2O  (cytoplasm)
   Genes: G_UXL04222__46__1 and G_UXL04223__46__1

11. Allantoinase, EC 3.5.2.5
   H2O + Allantoin -> H+ + Allantoate  (cytoplasm)
   Genes: G_UXL04488__46__1
   Rhea 30822, 30821; MetaNetX MNXR95769

12. Allantoate amidinohydrolase
   2 H+ + H2O + Allantoate -> Ammonium + S-ureidoglycine + CO2  (cytoplasm)
   Genes: G_UXL07278__46__1

13. Ureidoglycine aminohydrolase
   H2O + S-ureidoglycine -> Ammonium + (-)-Ureidoglycolate  (cytoplasm)

14. Ureidoglycolate hydrolase, EC 3.5.3.19, 3.5.1.116
   2 H+ + H2O + (-)-Ureidoglycolate -> Glyoxylate + 2 Ammonium + CO2  (cytoplasm)
   Rhea 19811, 19810; KEGG R00469; MetaNetX MNXR105091

15. Cyanate aminohydrolase, EC 4.2.1.104
   3 H+ + Cyanate + Bicarbonate -> Ammonium + 2 CO2  (cytoplasm)
   Genes: G_UXL08245__46__1
   Rhea 11123, 11122; KEGG R10079; MetaNetX MNXR138188

Subsystem: Nitrogen metabolism